Lysine biosynthesis in Deinococcus proteolyticus (strain ATCC 35074 / DSM 20540 / JCM 6276 / NBRC 101906 / NCIMB 13154 / VKM Ac-1939 / CCM 2703)
Subsystem of Path2Models BMID000000141301, a genome-scale metabolic model of Deinococcus proteolyticus (strain ATCC 35074 / DSM 20540 / JCM 6276 / NBRC 101906 / NCIMB 13154 / VKM Ac-1939 / CCM 2703). It holds 14 reactions and 22 genes.
The model assigns no subsystems; reactions are grouped by the KEGG pathway of their KEGG reaction, so a group may be only a fragment of its pathway. Arrows are two-way because the pipeline did not curate directions.

1. ATP:L-aspartate 4-phosphotransferase (MNXR861_i), EC 2.7.2.4
   ATP + L-aspartate(1-) <=> 4-phosphonato-L-aspartic acid(2-) + ADP  (intracellular)
   Genes: Deipr_0941 or MetaCyc_GCFA_969_MONOMER

2. L-Aspartate-4-semialdehyde:NADP+ oxidoreductase (phosphorylating) (MNXR832_i), EC 1.2.1.11
   H(+) + 4-phosphonato-L-aspartic acid(2-) + NADPH <=> L-aspartate 4-semialdehyde + NADP(+) + phosphate  (intracellular)
   Genes: Deipr_0985 or MetaCyc_GCFA_1013_MONOMER

3. L-Homoserine:NAD+ oxidoreductase (MNXR3044_i), EC 1.1.1.3
   H(+) + NADH(2-) + L-aspartate 4-semialdehyde <=> L-homoserine zwitterion + NAD(+)  (intracellular)
   Genes: Deipr_0766

4. L-homoserine:NADP+ oxidoreductase (MNXR3045_i), EC 1.1.1.3
   H(+) + L-aspartate 4-semialdehyde + NADPH <=> L-homoserine zwitterion + NADP(+)  (intracellular)
   Genes: Deipr_0766 or MetaCyc_GCFA_789_MONOMER

5. 2,3,4,5-Tetrahydrodipicolinate:NADP+ oxidoreductase (MNXR1556_i), EC 1.3.1.26
   H(+) + NADPH + (S)-2,3-dihydrodipicolinate <=> (S)-2,3,4,5-tetrahydrodipicolinate(2-) + NADP(+)  (intracellular)
   Genes: Deipr_1378

6. LL-2,6-diaminoheptanedioate:2-oxoglutarate aminotransferase (MNXR33992_i), EC 2.6.1.83
   H(+) + H2O + (S)-2,3,4,5-tetrahydrodipicolinate(2-) + L-glutamate <=> 2-oxoglutarate + (2S,6S)-2,6-diaminopimelic acid dizwitterion  (intracellular)
   Genes: Deipr_1376 or MetaCyc_GCFA_1408_MONOMER

7. L-2-aminoadipate:2-oxoglutarate aminotransferase (MNXR30562_i), EC 2.6.1.39
   2-oxoglutarate + L-2-aminoadipate <=> 2-oxoadipate(2-) + L-glutamate  (intracellular)
   Genes: Deipr_0213

8. 2,3,4,5-Tetrahydrodipicolinate:NAD+ oxidoreductase (MNXR15595_i), EC 1.3.1.26
   H(+) + NADH(2-) + (S)-2,3-dihydrodipicolinate <=> (S)-2,3,4,5-tetrahydrodipicolinate(2-) + NAD(+)  (intracellular)
   Genes: Deipr_1378

9. R04336 (MNXR15641_i), EC 3.5.99.-
   H(+) + H2O + (S)-2,3,4,5-tetrahydrodipicolinate(2-) <=> (S)-2-amino-6-oxopimelate  (intracellular)

10. L-aspartate-4-semialdehyde hydro-lyase [adding pyruvate and cyclizing; (2S,4S)-4-hydroxy-2,3,4,5-tetrahydrodipicolinate-forming] (MNXR61396_i), EC 4.3.3.-, 4.3.3.7
   pyruvate + L-aspartate 4-semialdehyde <=> H(+) + H2O + (4S)-4-hydroxy-2,3,4,5-tetrahydro-(2S)-dipicolinate  (intracellular)
   Genes: Deipr_1377 or MetaCyc_GCFA_1409_MONOMER

11. UDP-N-acetylmuramoyl-L-alanyl-D-glutamyl-meso-2,6-diaminoheptanedioate:D-alanyl-D-alanine ligase(ADP-forming) (MNXR5251_i), EC 6.3.2.10, 6.3.2.15
   H(+) + UDP-N-acetylmuramoyl-L-alanyl-D-glutamyl-6-carboxy-L-lysyl-D-alanyl-D-alanine + ADP + phosphate <=> UDP-N-acetylmuramoyl-L-alanyl-D-gamma-glutamyl-meso-2,6-diaminoheptanedioate(4-) + ATP + D-alanyl-D-alanine  (intracellular)
   Genes: Deipr_0692 or MetaCyc_GCFA_713_MONOMER

12. UDP-N-acetylmuramoyl-L-alanyl-D-glutamate:(L)-meso-2,6-diaminoheptanedioate gamma-ligase (ADP-forming) (MNXR5186_i), EC 6.3.2.13
   H(+) + UDP-N-acetylmuramoyl-L-alanyl-D-gamma-glutamyl-meso-2,6-diaminoheptanedioate(4-) + ADP + phosphate <=> ATP + meso-2,6-diaminopimelic acid dizwitterion + UDP-N-acetylmuramoyl-L-alanyl-D-glutamate(4-)  (intracellular)
   Genes: Deipr_0168 or MetaCyc_GCFA_2230_MONOMER or MetaCyc_GCFA_184_MONOMER

13. meso-2,6-diaminoheptanedioate carboxy-lyase (L-lysine-forming) (MNXR1430_i), EC 4.1.1.20
   H(+) + meso-2,6-diaminopimelic acid dizwitterion <=> CO(2) + L-lysinium(1+)  (intracellular)
   Genes: Deipr_0627 or Deipr_1375 or MetaCyc_GCFA_648_MONOMER or MetaCyc_GCFA_1407_MONOMER

14. 2-Hydroxybutane-1,2,4-tricarboxylate hydro-lyase (MNXR3441_i), EC 4.2.1.114, 4.2.1.36, 4.2.1.79
   H2O + but-1-ene-1,2,4-tricarboxylate <=> (2R)-homocitrate  (intracellular)
   Genes: Deipr_1153

Genes: Deipr_0941, MetaCyc_GCFA_969_MONOMER, Deipr_0985, MetaCyc_GCFA_1013_MONOMER, Deipr_0766, MetaCyc_GCFA_789_MONOMER, Deipr_1376, MetaCyc_GCFA_1408_MONOMER, Deipr_0692, MetaCyc_GCFA_713_MONOMER, Deipr_1377, MetaCyc_GCFA_1409_MONOMER, Deipr_1378, Deipr_0627, Deipr_1375, MetaCyc_GCFA_648_MONOMER, MetaCyc_GCFA_1407_MONOMER, Deipr_0213, Deipr_0168, MetaCyc_GCFA_2230_MONOMER, MetaCyc_GCFA_184_MONOMER, Deipr_1153